EMBL GEMs Streptococcus massiliensis DSM 18628: Alternate Carbon Metabolism
Organism: Streptococcus massiliensis DSM 18628
57 reactions and 45 genes.
The model file names no subsystems; reactions are grouped by the subsystem or pathway that their identifiers have in BiGG, VMH, KEGG or MetaCyc, so a group may be only a fragment of its pathway.

reaction | equation | compartment | EC | gene rule | PMID
12PPDt: S-Propane-1,2-diol facilitated transport | (S)-Propane-1,2-diol [extracellular space] ⇌ (S)-Propane-1,2-diol [cytosol] | several | - | - | -
LCARS: Lacaldehyde reductase (S-propane-1,2-diol forming) | H+ + L-Lactaldehyde + NADH ⇌ (S)-Propane-1,2-diol + NAD+ | cytosol | 1.1.1.77 | WP_018371882.1 | -
5DGLCNR: 5-dehydro-D-gluconate reductase | 5-Dehydro-D-gluconate + H+ + NADPH ⇌ D-Gluconate + NADP+ | cytosol | 1.1.1.69 | WP_018370993.1 | -
AB6PGH: Arbutin 6-phosphate glucohydrolase | Arbutin 6-phosphate + H2O → D-Glucose 6-phosphate + Hydroquinone | cytosol | 3.2.1.86 | WP_018371386.1 or WP_018372111.1 | -
PGMT: Phosphoglucomutase | D-Glucose 1-phosphate ⇌ D-Glucose 6-phosphate | cytosol | 5.4.2.5 | WP_018371667.1 | -
ACNML: N-Acetylneuraminate lyase | N-Acetylneuraminate → N-Acetyl-D-mannosamine + Pyruvate | cytosol | 4.1.3.3 | WP_018371546.1 | -
AMANK: N-acetyl-D-mannosamine kinase | N-Acetyl-D-mannosamine + ATP → N-Acetyl-D-mannosamine 6-phosphate + ADP + H+ | cytosol | 2.7.1.60 | WP_018372277.1 | -
AMANAPEr: N-acetylmannosamine 6-phosphate epimerase | N-Acetyl-D-mannosamine 6-phosphate ⇌ N-Acetyl-D-glucosamine 6-phosphate | cytosol | 5.1.3.9 | WP_018371552.1 | -
AGDC: N-acetylglucosamine-6-phosphate deacetylase | N-Acetyl-D-glucosamine 6-phosphate + H2O → Acetate + D-Glucosamine 6-phosphate | cytosol | 3.5.1.25 | WP_018371461.1 | -
G6PDA: Glucosamine-6-phosphate deaminase | D-Glucosamine 6-phosphate + H2O → D-Fructose 6-phosphate + Ammonium | cytosol | 3.5.99.6 | WP_018371584.1 or WP_018372241.1 | -
F6PP: D-fructose 6-phosphate phosphatase | D-Fructose 6-phosphate + H2O → D-Fructose + Phosphate | cytosol | - | WP_018370831.1 | -
HEX7: Hexokinase (D-fructose:ATP) | ATP + D-Fructose → ADP + D-Fructose 6-phosphate + H+ | cytosol | 2.7.1.4 | WP_018371120.1 | -
MAN6PI: Mannose-6-phosphate isomerase | D-Mannose 6-phosphate ⇌ D-Fructose 6-phosphate | cytosol | 5.3.1.8 | WP_018370791.1 | -
ARABDI: L-fucose isomerase | D Arabinose ⇌ D-Ribulose | cytosol | 5.3.1.3 | WP_018371628.1 | -
ARAI: L-arabinose isomerase | L-Arabinose ⇌ L-Ribulose | cytosol | 5.3.1.4 | - | -
RBK_L1: L-ribulokinase (L-ribulose) | ATP + L-Ribulose → ADP + H+ + L-Ribulose 5-phosphate | cytosol | 2.7.1.16 | - | -
RBP4E: L-ribulose-phosphate 4-epimerase | L-Ribulose 5-phosphate ⇌ D-Xylulose 5-phosphate | cytosol | 5.1.3.4 | WP_018370985.1 | -
ARGDr: Arginine deiminase | L-Arginine + H2O → L-Citrulline + Ammonium | cytosol | 3.5.3.6 | WP_018371287.1 | -
BGLA1: 6-phospho-beta-glucosidase | H2O + 6pgg c → D-Glucose 6-phosphate + D-Glucose | cytosol | - | WP_018371386.1 | -
FFSD: Beta-fructofuranosidase | H2O + Sucrose 6-phosphate → D-Fructose + D-Glucose 6-phosphate | cytosol | 3.2.1.26 | WP_026129827.1 | -
FRUK: Fructose-1-phosphate kinase | ATP + D-Fructose 1-phosphate → ADP + D-Fructose 1,6-bisphosphate + H+ | cytosol | 2.7.1.56 | WP_018371725.1 | -
GALS3: A-galactosidase (melibiose) | H2O + Melibiose → D-Galactose + D-Glucose | cytosol | 3.2.1.22 | - | -
GALKr: Galactokinase | ATP + D-Galactose ⇌ ADP + Alpha-D-Galactose 1-phosphate + H+ | cytosol | 2.7.1.6 | WP_018370863.1 | -
INOSR: Ketoinositol reductase | Myo-Inositol + NADP+ ⇌ H+ + NADPH + 2-Inosose | cytosol | - | - | -
OBTFL: 2-Oxobutanoate formate lyase | 2-Oxobutanoate + CoA → Formate + Propanoyl-CoA | cytosol | 2.3.1.54 | (WP_018371612.1 and WP_018372159.1) or (WP_018371646.1 and WP_018372214.1) | -
PTA2: Phosphate acetyltransferase | Phosphate + Propanoyl-CoA → CoA + Propanoyl phosphate | cytosol | 2.3.1.8 | WP_018371219.1 | -
PPAKr: Propionate kinase | ADP + Propanoyl phosphate ⇌ ATP + Propionate (n-C3:0) | cytosol | 2.7.2.15 | WP_018371377.1 or WP_018371514.1 | -
ACCOAL: Acetate-CoA ligase (ADP-forming) | ATP + CoA + Propionate (n-C3:0) → ADP + Phosphate + Propanoyl-CoA | cytosol | 6.2.1.13 | - | -
PFK_2: Phosphofructokinase | ATP + D-Tagatose 6-phosphate → ADP + H+ + D-Tagatose 1,6-biphosphate | cytosol | 2.7.1.56 | WP_003069674.1 or WP_018371819.1 | -
TGBPA: Tagatose-bisphosphate aldolase | D-Tagatose 1,6-biphosphate ⇌ Dihydroxyacetone phosphate + Glyceraldehyde 3-phosphate | cytosol | 4.1.2.40 | WP_018371817.1 | -
PGLYCP: Phosphoglycolate phosphatase | 2-Phosphoglycolate + H2O → Glycolate + Phosphate | cytosol | 3.1.3.18 | WP_018371294.1 or WP_018371741.1 or WP_018372254.1 | -
PMANM: Phosphomannomutase | D-Mannose 1-phosphate ⇌ D-Mannose 6-phosphate | cytosol | 5.4.2.8 | WP_018371235.1 | -
MN6PP: Mannose 6-phosphate phosphatase | H2O + D-Mannose 6-phosphate → D-Mannose + Phosphate | cytosol | - | WP_018370831.1 or WP_018372411.1 | -
HEX4: Hexokinase (D-mannose:ATP) | ATP + D-Mannose → ADP + H+ + D-Mannose 6-phosphate | cytosol | 2.7.1.7 | - | -
PPM: Phosphopentomutase | Alpha-D-Ribose 1-phosphate ⇌ Alpha-D-Ribose 5-phosphate | cytosol | 5.4.2, 5.4.2.2, 5.4.2.7 | WP_018372374.1 | -
R5PP: Ribose 5-phosphate phosphatase | H2O + Alpha-D-Ribose 5-phosphate → Phosphate + D-Ribose | cytosol | - | WP_018370831.1 | -
RBK: Ribokinase | ATP + D-Ribose → ADP + H+ + Alpha-D-Ribose 5-phosphate | cytosol | 2.7.1.15 | - | -
PPM2: Phosphopentomutase 2 (deoxyribose) | 2-Deoxy-D-ribose 1-phosphate ⇌ 2-Deoxy-D-ribose 5-phosphate | cytosol | 5.4.2.7 | WP_018372374.1 | -
DRPA: Deoxyribose-phosphate aldolase | 2-Deoxy-D-ribose 5-phosphate → Acetaldehyde + Glyceraldehyde 3-phosphate | cytosol | 4.1.2.4 | WP_018372541.1 | -
SUCR: Sucrose hydrolyzing enzyme | H2O + Sucrose → D-Fructose + D-Glucose | cytosol | 3.2.1.48 | WP_026129827.1 | -
TRE6PH: Trehalose-6-phosphate hydrolase | H2O + Alpha,alpha'-Trehalose 6-phosphate → D-Glucose 6-phosphate + D-Glucose | cytosol | 3.2.1.93 | WP_018372229.1 | -
TRSARr: Tartronate semialdehyde reductase | 2-Hydroxy-3-oxopropanoate + H+ + NADH ⇌ (R)-Glycerate + NAD+ | cytosol | 1.1.1.60 | - | -
UDPG4E: UDPglucose 4-epimerase | UDPglucose ⇌ UDPgalactose | cytosol | 5.1.3.2 | WP_018371469.1 or WP_018372050.1 or WP_019231900.1 | -
VOR2b: 3-methyl-2-oxobutanoate dehydrogenase (ferredoxin) | 3-Methyl-2-oxobutanoate + CoA + Ferredoxin (oxidized form 4:2) ⇌ CO2 + H+ + Isobutyryl-CoA + Ferredoxin (reduced form 4:2) | cytosol | - | - | -
AMALT1: Amylomaltase (maltotriose) | Maltose + Maltotriose → D-Glucose + Maltotetraose | cytosol | 2.4.1.25 | WP_018371857.1 | -
AMALT2: Amylomaltase (maltotetraose) | Maltose + Maltotetraose → D-Glucose + Maltopentaose | cytosol | 2.4.1.25 | WP_018371857.1 | -
AMALT3: Amylomaltase (maltopentaose) | Maltose + Maltopentaose → D-Glucose + Maltohexaose | cytosol | 2.4.1.25 | WP_018371857.1 | -
AMALT4: Amylomaltase (maltohexaose) | Maltose + Maltohexaose → D-Glucose + Maltoheptaose | cytosol | 2.4.1.25 | WP_018371857.1 | -
MLTP3: Maltodextrin phosphorylase (maltoheptaose) | Maltoheptaose + Phosphate ⇌ D-Glucose 1-phosphate + Maltohexaose | cytosol | 2.4.1.1 | WP_018371858.1 | -
MLTP1: Maltodextrin phosphorylase (maltopentaose) | Maltopentaose + Phosphate ⇌ D-Glucose 1-phosphate + Maltotetraose | cytosol | 2.4.1.1 | WP_018371858.1 | -
MLTP2: Maltodextrin phosphorylase (maltohexaose) | Maltohexaose + Phosphate ⇌ D-Glucose 1-phosphate + Maltopentaose | cytosol | 2.4.1.1 | WP_018371858.1 | -
MOTS2: Maltooligosyltrehalose synthase (maltopentaose) | Maltopentaose → Maltotriosyltrehalose | cytosol | - | - | -
MOTH2: Maltooligosyltrehalose trehalohydrolase (maltotriosyltrehalose) | H2O + Maltotriosyltrehalose → Maltotriose + Trehalose | cytosol | - | - | -
MTI: Maltose trehalose isomerase | Trehalose ⇌ Maltose | cytosol | 5.4.99.16 | - | -
G3PT: Glycerol-3-phosphatase | Glycerol 3-phosphate + H2O → Glycerol + Phosphate | cytosol | 3.1.3.21 | WP_018370831.1 | -
GLYCDx: Glycerol dehydrogenase | Glycerol + NAD+ → Dihydroxyacetone + H+ + NADH | cytosol | 1.1.1.6 | WP_018371638.1 | -
GLYK: Glycerol kinase | ATP + Glycerol → ADP + Glycerol 3-phosphate + H+ | cytosol | 2.7.1.30 | WP_018371570.1 | -